One subsystem of The Consensus Genome-Scale Metabolic Model of Yeast (hongzhonglu/digital_cell_course), a genome-scale metabolic model of Saccharomyces cerevisiae S288C: 209 reactions and 82 genes.

1. ATPase, cytosolic, EC 3.6.1.5, 3.6.3.6
   ATP [cytoplasm] + H2O [cytoplasm] -> ADP [cytoplasm] + H+ [extracellular] + phosphate [cytoplasm]
   Genes: (PMP1 [YCR024C-A] and PMP2 [YEL017C-A] and PMA1 [YGL008C]) or (PMP1 [YCR024C-A] and PMP2 [YEL017C-A] and PMA2 [YPL036W]) or YND1 [YER005W]
   Evidence: PMID 10409709

2. (R,R)-butanediol transport
   (R,R)-2,3-butanediol [cytoplasm] <-> (R,R)-2,3-butanediol [extracellular]
   Evidence: PMID 10938079

3. 2-methylbutyl transport
   2-methylbutyl acetate [cytoplasm] -> 2-methylbutyl acetate [extracellular]
   Evidence: PMID 10653746

4. 5-formyltetrahydrofolic acid transport
   5-formyltetrahydrofolic acid [extracellular] <-> 5-formyltetrahydrofolic acid [cytoplasm]
   Evidence: PMID 8573145

5. acetic ester transport
   ethyl acetate [cytoplasm] -> ethyl acetate [extracellular]
   Evidence: PMID 10653746

6. adenine transport
   adenine [extracellular] + H+ [extracellular] -> adenine [cytoplasm] + H+ [cytoplasm]
   Genes: FCY2 [YER056C] or FCY21 [YER060W] or FCY22 [YER060W-A]

7. ammonia transport
   ammonium [extracellular] <-> ammonium [cytoplasm]
   Genes: ATO3 [YDR384C] or MEP1 [YGR121C] or MEP2 [YNL142W] or MEP3 [YPR138C]
   Evidence: PMID 12966084

8. choline transport
   choline [extracellular] + H+ [extracellular] -> choline [cytoplasm] + H+ [cytoplasm]
   Genes: HNM1 [YGL077C]

9. cytosine transport
   cytosine [extracellular] + H+ [extracellular] -> cytosine [cytoplasm] + H+ [cytoplasm]
   Genes: FCY2 [YER056C] or FCY21 [YER060W] or FCY22 [YER060W-A] or TPN1 [YGL186C]

10. D-fructose transport
   D-fructose [extracellular] -> D-fructose [cytoplasm]
   Genes: HXT15 [YDL245C] or HXT7 [YDR342C] or HXT6 [YDR343C] or HXT3 [YDR345C] or HXT13 [YEL069C] or HXT10 [YFL011W] or HXT4 [YHR092C] or HXT1 [YHR094C] or HXT5 [YHR096C] or HXT8 [YJL214W] or HXT9 [YJL219W] or HXT16 [YJR158W] or HXT2 [YMR011W] or HXT17 [YNR072W] or HXT11 [YOL156W]
   Note: equation curated (Issue #332)

11. D-mannose transport
   D-mannose [extracellular] + H+ [extracellular] -> D-mannose [cytoplasm] + H+ [cytoplasm]
   Genes: HXT15 [YDL245C] or HXT7 [YDR342C] or HXT1 [YHR094C] or HXT6 [YDR343C] or HXT3 [YDR345C] or HXT13 [YEL069C] or HXT10 [YFL011W] or HXT5 [YHR096C] or HXT8 [YJL214W] or HXT9 [YJL219W] or HXT16 [YJR158W] or HXT17 [YNR072W] or HXT11 [YOL156W]

12. episterol transport
   episterol [extracellular] <-> episterol [cytoplasm]
   Genes: PDR11 [YIL013C] or AUS1 [YOR011W]
   Evidence: PMID 12077145

13. ergosterol transport
   ergosterol [extracellular] <-> ergosterol [cytoplasm]
   Genes: PDR11 [YIL013C] or AUS1 [YOR011W]
   Evidence: PMID 12077145

14. ethanolamine transport
   ethanolamine [extracellular] <-> ethanolamine [cytoplasm]
   Genes: HNM1 [YGL077C]
   Evidence: PMID 15201274

15. fecosterol transport
   fecosterol [extracellular] <-> fecosterol [cytoplasm]
   Genes: PDR11 [YIL013C] or AUS1 [YOR011W]
   Evidence: PMID 12077145

16. folic acid transport
   folate [extracellular] <-> folate [cytoplasm]
   Evidence: PMID 15215118

17. glucose transport
   D-glucose [extracellular] -> D-glucose [cytoplasm]
   Genes: HXT15 [YDL245C] or MPH2 [YDL247W] or HXT7 [YDR342C] or HXT6 [YDR343C] or HXT3 [YDR345C] or STL1 [YDR536W] or HXT13 [YEL069C] or HXT10 [YFL011W] or HXT4 [YHR092C] or HXT1 [YHR094C] or HXT5 [YHR096C] or HXT8 [YJL214W] or HXT9 [YJL219W] or HXT16 [YJR158W] or MPH3 [YJR160C] or GAL2 [YLR081W] or HXT2 [YMR011W] or HXT17 [YNR072W] or HXT11 [YOL156W] or CIN10 [YDR387C]
   Evidence: PMID 10618490

18. glutathione transport
   glutathione [extracellular] -> glutathione [cytoplasm]
   Genes: OPT1 [YJL212C]
   Evidence: PMID 10788431

19. glycine transport
   H+ [extracellular] + L-glycine [extracellular] <-> H+ [cytoplasm] + L-glycine [cytoplasm]
   Genes: AGP1 [YCL025C] or GAP1 [YKR039W] or TAT2 [YOL020W] or PUT4 [YOR348C] or DIP5 [YPL265W]
   Evidence: PMID 9573211

20. guanine transport
   guanine [extracellular] + H+ [extracellular] <-> guanine [cytoplasm] + H+ [cytoplasm]
   Genes: FCY2 [YER056C] or FCY21 [YER060W] or FCY22 [YER060W-A]

21. inositol transport
   H+ [extracellular] + myo-inositol [extracellular] -> H+ [cytoplasm] + myo-inositol [cytoplasm]
   Genes: ITR1 [YDR497C] or ITR2 [YOL103W]

22. iron (II) transport
   iron(2+) [extracellular] -> iron(2+) [cytoplasm]
   Genes: FET4 [YMR319C] or FET3 [YMR058W]
   Evidence: PMID 9115232

23. isoamyl acetate transport
   isoamyl acetate [cytoplasm] -> isoamyl acetate [extracellular]
   Evidence: PMID 10653746

24. isobutyl acetate transport
   isobutyl acetate [cytoplasm] -> isobutyl acetate [extracellular]
   Evidence: PMID 10653746

25. L-arganine transport
   H+ [extracellular] + L-arginine [extracellular] <-> H+ [cytoplasm] + L-arginine [cytoplasm]
   Genes: CAN1 [YEL063C] or GAP1 [YKR039W] or ALP1 [YNL270C]

26. L-asparagine transport
   H+ [extracellular] + L-asparagine [extracellular] <-> H+ [cytoplasm] + L-asparagine [cytoplasm]
   Genes: AGP1 [YCL025C] or GNP1 [YDR508C] or GAP1 [YKR039W] or DIP5 [YPL265W]
   Evidence: PMID 8660458

27. L-cystine transport
   H+ [extracellular] + L-cysteine [extracellular] <-> H+ [cytoplasm] + L-cysteine [cytoplasm]
   Genes: BAP2 [YBR068C] or TAT1 [YBR069C] or AGP1 [YCL025C] or BAP3 [YDR046C] or GNP1 [YDR508C] or GAP1 [YKR039W] or TAT2 [YOL020W]
   Evidence: PMID 9573211

28. L-glutamine transport
   H+ [extracellular] + L-glutamine [extracellular] <-> H+ [cytoplasm] + L-glutamine [cytoplasm]
   Genes: AGP1 [YCL025C] or GNP1 [YDR508C] or GAP1 [YKR039W] or DIP5 [YPL265W]

29. L-histidine transport
   H+ [extracellular] + L-histidine [extracellular] <-> H+ [cytoplasm] + L-histidine [cytoplasm]
   Genes: TAT1 [YBR069C] or HIP1 [YGR191W] or GAP1 [YKR039W]

30. L-isoleucine transport
   H+ [extracellular] + L-isoleucine [extracellular] <-> H+ [cytoplasm] + L-isoleucine [cytoplasm]
   Genes: BAP2 [YBR068C] or TAT1 [YBR069C] or AGP1 [YCL025C] or BAP3 [YDR046C] or GAP1 [YKR039W]

31. L-leucine transport
   H+ [extracellular] + L-leucine [extracellular] <-> H+ [cytoplasm] + L-leucine [cytoplasm]
   Genes: BAP2 [YBR068C] or TAT1 [YBR069C] or AGP1 [YCL025C] or BAP3 [YDR046C] or GNP1 [YDR508C] or GAP1 [YKR039W]

32. L-methionine transport
   H+ [extracellular] + L-methionine [extracellular] <-> H+ [cytoplasm] + L-methionine [cytoplasm]
   Genes: BAP2 [YBR068C] or AGP1 [YCL025C] or BAP3 [YDR046C] or GNP1 [YDR508C] or MUP1 [YGR055W] or MUP3 [YHL036W] or GAP1 [YKR039W]

33. L-phenylalanine transport
   H+ [extracellular] + L-phenylalanine [extracellular] <-> H+ [cytoplasm] + L-phenylalanine [cytoplasm]
   Genes: BAP2 [YBR068C] or AGP1 [YCL025C] or BAP3 [YDR046C] or GAP1 [YKR039W] or TAT2 [YOL020W]

34. L-serine transport
   H+ [extracellular] + L-serine [extracellular] <-> H+ [cytoplasm] + L-serine [cytoplasm]
   Genes: AGP1 [YCL025C] or GNP1 [YDR508C] or AGP3 [YFL055W] or GAP1 [YKR039W] or DIP5 [YPL265W] or TMS1 [YDR105C]

35. L-threonine transport
   H+ [extracellular] + L-threonine [extracellular] <-> H+ [cytoplasm] + L-threonine [cytoplasm]
   Genes: AGP1 [YCL025C] or GNP1 [YDR508C] or GAP1 [YKR039W]
   Evidence: PMID 9489675

36. L-tryptophan transport
   H+ [extracellular] + L-tryptophan [extracellular] <-> H+ [cytoplasm] + L-tryptophan [cytoplasm]
   Genes: BAP2 [YBR068C] or TAT1 [YBR069C] or BAP3 [YDR046C] or GAP1 [YKR039W] or TAT2 [YOL020W]
   Evidence: PMID 9573211

37. L-tyrosine transport
   H+ [extracellular] + L-tyrosine [extracellular] <-> H+ [cytoplasm] + L-tyrosine [cytoplasm]
   Genes: BAP2 [YBR068C] or TAT1 [YBR069C] or AGP1 [YCL025C] or BAP3 [YDR046C] or GAP1 [YKR039W] or TAT2 [YOL020W]

38. L-valine transport
   H+ [extracellular] + L-valine [extracellular] <-> H+ [cytoplasm] + L-valine [cytoplasm]
   Genes: BAP2 [YBR068C] or TAT1 [YBR069C] or AGP1 [YCL025C] or BAP3 [YDR046C] or GAP1 [YKR039W]

39. lanosterol transport
   lanosterol [extracellular] <-> lanosterol [cytoplasm]
   Genes: PDR11 [YIL013C] or AUS1 [YOR011W]
   Evidence: PMID 12077145

40. nicotinate transport
   nicotinate [extracellular] <-> nicotinate [cytoplasm]
   Genes: TNA1 [YGR260W]
   Evidence: PMID 10869563

41. phenethyl acetate transport
   phenethyl acetate [cytoplasm] -> phenethyl acetate [extracellular]
   Evidence: PMID 10653746

42. phosphate transport
   H+ [extracellular] + phosphate [extracellular] <-> H+ [cytoplasm] + phosphate [cytoplasm]
   Genes: PHO89 [YBR296C] or PHO87 [YCR037C] or PHO90 [YJL198W] or PHO84 [YML123C] or PHO91 [YNR013C]

43. potassium transport
   H+ [extracellular] + potassium [extracellular] <-> H+ [cytoplasm] + potassium [cytoplasm]
   Genes: NHX1 [YDR456W] or TRK1 [YJL129C]
   Evidence: PMID 3043197

44. sodium proton antiporter
   H+ [extracellular] + sodium [cytoplasm] <-> H+ [cytoplasm] + sodium [extracellular]
   Genes: NHX1 [YDR456W] or NHA1 [YLR138W]

45. sulfate uniport
   sulphate [extracellular] -> sulphate [cytoplasm]
   Genes: SUL1 [YBR294W] or SUL2 [YLR092W]

46. taurine transport
   taurine [cytoplasm] <-> taurine [extracellular]
   Evidence: PMID 8293962

47. water diffusion
   H2O [extracellular] <-> H2O [cytoplasm]
   Genes: AQY2 [YLL052C] or AQY1 [YPR192W]
   Evidence: PMID 9765289

48. 2-isopropylmalate transport
   2-isopropylmalate [cytoplasm] <-> 2-isopropylmalate [extracellular]

49. 2-methyl-1-butanol transport
   2-methylbutanol [cytoplasm] <-> 2-methylbutanol [extracellular]

50. 2-methylbutanal transport
   2-methylbutanal [cytoplasm] <-> 2-methylbutanal [extracellular]

51. 2-methylpropanal transport
   isobutyraldehyde [cytoplasm] <-> isobutyraldehyde [extracellular]

52. 2-phenylethanol transport
   2-phenylethanol [extracellular] <-> 2-phenylethanol [cytoplasm]

53. 3-methyl-oxopentanoate trasport
   (S)-3-methyl-2-oxopentanoate [extracellular] <-> (S)-3-methyl-2-oxopentanoate [cytoplasm]

54. 3-methylbutanal transport
   3-methylbutanal [cytoplasm] <-> 3-methylbutanal [extracellular]
   Note: MetaNetX ID curated (PR #220)

55. 4-aminobenzoate transport
   4-aminobenzoate [cytoplasm] <-> 4-aminobenzoate [extracellular]

56. 7,8-diaminononanoate transport
   7,8-diaminononanoate [extracellular] <-> 7,8-diaminononanoate [cytoplasm]

57. acetaldehyde transport
   acetaldehyde [extracellular] <-> acetaldehyde [cytoplasm]

58. citrate transport
   citrate [extracellular] <-> citrate [cytoplasm]

59. CO2 transport
   CO2 [cytoplasm] <-> CO2 [extracellular]

60. D-glucosamine 6-phosphate uniport
   alpha-D-glucosamine 6-phosphate [extracellular] <-> alpha-D-glucosamine 6-phosphate [cytoplasm]

61. D-sorbitol transport
   D-glucitol [extracellular] <-> D-glucitol [cytoplasm]
   Genes: HXT15 [YDL245C] or HXT13 [YEL069C] or HXT16 [YJR158W] or HXT17 [YNR072W]

62. deoxyadenosine transport
   2'-deoxyadenosine [extracellular] -> 2'-deoxyadenosine [cytoplasm]

63. deoxycytidine transport
   deoxycytidine [extracellular] -> deoxycytidine [cytoplasm]

64. deoxyguanosine transport
   2'-deoxyguanosine [extracellular] -> 2'-deoxyguanosine [cytoplasm]

65. deoxyinosine transport
   2'-deoxyinosine [extracellular] -> 2'-deoxyinosine [cytoplasm]

66. dTTP uniport
   dTTP [extracellular] <-> dTTP [cytoplasm]

67. ethanol transport
   ethanol [cytoplasm] <-> ethanol [extracellular]

68. myristate (n-C14:0) transport
   myristate [extracellular] <-> myristate [cytoplasm]

69. formate transport
   fumarate [extracellular] <-> fumarate [cytoplasm]

70. glycoaldehyde transport
   glycolaldehyde [extracellular] <-> glycolaldehyde [cytoplasm]

71. guanosine transport
   guanosine [extracellular] -> guanosine [cytoplasm]

72. H+ diffusion
   H+ [extracellular] -> H+ [cytoplasm]

73. hexadecanoate (n-C16:0) transport
   palmitate [extracellular] <-> palmitate [cytoplasm]
   Genes: FAT1 [YBR041W]

74. hexadecenoate (n-C16:1) transport
   palmitoleate [extracellular] <-> palmitoleate [cytoplasm]
   Genes: FAT1 [YBR041W]

75. hypoxanthine transport
   hypoxanthine [extracellular] <-> hypoxanthine [cytoplasm]

76. indole-3-acetaldehyde transport
   indol-3-ylacetaldehyde [cytoplasm] <-> indol-3-ylacetaldehyde [extracellular]

77. inosine transport
   inosine [extracellular] -> inosine [cytoplasm]

78. isoamyl alcohol transport
   isoamylol [cytoplasm] <-> isoamylol [extracellular]

79. isobutyl alcohol transport
   isobutanol [cytoplasm] <-> isobutanol [extracellular]

80. L-arabinitol transport
   L-arabinitol [extracellular] <-> L-arabinitol [cytoplasm]

81. L-homoserine transport
   L-homoserine [extracellular] <-> L-homoserine [cytoplasm]

82. L-malate transport
   (S)-malate [extracellular] <-> (S)-malate [cytoplasm]

83. alpha-ketoglutarate/malate transporter
   (S)-malate [extracellular] + 2-oxoglutarate [cytoplasm] <-> (S)-malate [cytoplasm] + 2-oxoglutarate [extracellular]

84. 2-oxoglutarate transport
   2-oxoglutarate [extracellular] <-> 2-oxoglutarate [cytoplasm]

85. L-sorbitol transport
   L-glucitol [extracellular] <-> L-glucitol [cytoplasm]
   Genes: HXT15 [YDL245C] or HXT13 [YEL069C] or HXT16 [YJR158W] or HXT17 [YNR072W]

86. L-sorbose transport
   L-sorbose [extracellular] <-> L-sorbose [cytoplasm]
   Genes: HXT15 [YDL245C] or HXT7 [YDR342C] or HXT6 [YDR343C] or HXT3 [YDR345C] or HXT13 [YEL069C] or HXT10 [YFL011W] or HXT4 [YHR092C] or HXT5 [YHR096C] or HXT8 [YJL214W] or HXT9 [YJL219W] or HXT16 [YJR158W] or HXT17 [YNR072W] or HXT11 [YOL156W]

87. NMN transport
   NMN [extracellular] -> NMN [cytoplasm]

88. O2 transport
   oxygen [extracellular] <-> oxygen [cytoplasm]

89. octadecanoate (n-C18:0) transport
   stearate [extracellular] <-> stearate [cytoplasm]
   Genes: FAT1 [YBR041W]

90. oxaloacetate transport
   oxaloacetate [cytoplasm] <-> oxaloacetate [extracellular]

91. oxidized glutathione uniport
   glutathione disulfide [extracellular] -> glutathione disulfide [cytoplasm]
   Genes: OPT1 [YJL212C]

92. PAP uniport
   adenosine 3',5'-bismonophosphate [extracellular] <-> adenosine 3',5'-bismonophosphate [cytoplasm]

93. phenylacetaldehyde transport
   phenylacetaldehyde [cytoplasm] <-> phenylacetaldehyde [extracellular]

94. succinate transport
   succinate [extracellular] <-> succinate [cytoplasm]

95. thymidine transport
   thymidine [extracellular] <-> thymidine [cytoplasm]

96. tryptophol transport
   tryptophol [cytoplasm] <-> tryptophol [extracellular]

97. xanthine transport
   9H-xanthine [extracellular] <-> 9H-xanthine [cytoplasm]

98. xanthosine transport
   xanthosine [extracellular] -> xanthosine [cytoplasm]

99. xylitol transport
   xylitol [extracellular] <-> xylitol [cytoplasm]
   Genes: HXT15 [YDL245C] or FPS1 [YLL043W]

100. 14-demethyllanosterol transport
   14-demethyllanosterol [extracellular] <-> 14-demethyllanosterol [cytoplasm]

101. ergosta-5,7,22,24(28)-tetraen-3beta-ol transport
   ergosta-5,7,22,24(28)-tetraen-3beta-ol [extracellular] <-> ergosta-5,7,22,24(28)-tetraen-3beta-ol [cytoplasm]

102. octanoate (n-C8:0) transport
   octanoate [extracellular] <-> octanoate [cytoplasm]

103. decanoate (n-C10:0) transport
   decanoate [extracellular] <-> decanoate [cytoplasm]

104. laurate (n-C12:0) transport
   laurate [extracellular] <-> laurate [cytoplasm]
   Genes: FAT1 [YBR041W]

105. octadecenoate (n-C18:1) transport
   oleate [extracellular] <-> oleate [cytoplasm]
   Genes: FAT1 [YBR041W]

106. glycerol 2-phosphate(2-) transport
   glycerol 2-phosphate(2-) [extracellular] <-> glycerol 2-phosphate(2-) [cytoplasm]
   Note: added after the Biolog update (PR #149); bigg:GLYC2Ptex;glycerol 2-phosphate(2-)_P Source | MetaNetX ID curated (PR #220)

107. L-Threonine phosphate transport in via proton symport
   H+ [extracellular] + O-phospho-L-threonine [extracellular] <-> H+ [cytoplasm] + O-phospho-L-threonine [cytoplasm]
   Note: added after the Biolog update (PR #149); seed:rxn11407;O-phospho-L-threonine_P Source

108. Guanosine transport via proton symport
   H+ [extracellular] + guanosine 2'-monophosphate [extracellular] <-> H+ [cytoplasm] + guanosine 2'-monophosphate [cytoplasm]
   Note: added after the Biolog update (PR #149); guanosine 2'-monophosphate_P Source

109. Guanosine transport via proton symport(for 3'-GMP)
   H+ [extracellular] + 3'-GMP [extracellular] <-> H+ [cytoplasm] + 3'-GMP [cytoplasm]
   Note: added after the Biolog update (PR #149); 3'-GMP_P Source

110. 2-Phosphoglycolate transport in/out via proton symport
   H+ [extracellular] + 2-phosphoglycolate [extracellular] <-> H+ [cytoplasm] + 2-phosphoglycolate [cytoplasm]
   Note: added after the Biolog update (PR #149); seed:rxn05473;2-phosphoglycolate_P Source

111. cysteamine S-phosphate transport via proton symport
   cysteamine S-phosphate [extracellular] <-> cysteamine S-phosphate [cytoplasm]
   Note: added after the Biolog update (PR #149); cysteamine S-phosphate_P Source

112. 2-aminobutyrate transport
   H+ [extracellular] + 2-aminobutanoate [extracellular] <-> H+ [cytoplasm] + 2-aminobutanoate [cytoplasm]
   Note: added after the Biolog update (PR #149); 2-aminobutanoate_N Source

113. Uridine 2'-phosphate transport in via proton symport
   H+ [extracellular] + uridine 2'-phosphate [extracellular] <-> H+ [cytoplasm] + uridine 2'-phosphate [cytoplasm]
   Note: added after the Biolog update (PR #149); seed:rxn11403;uridine 2'-phosphate_P Source

114. 3'-UMP transport in via proton symport
   H+ [extracellular] + 3'-UMP [extracellular] <-> H+ [cytoplasm] + 3'-UMP [cytoplasm]
   Note: added after the Biolog update (PR #149); seed:rxn05480;3'-UMP_P Source

115. Gly-Met transport via proton symport
   H+ [extracellular] + Gly-Met [extracellular] <-> H+ [cytoplasm] + Gly-Met [cytoplasm]
   Genes: DAL5 [YJR152W] or PTR2 [YKR093W]
   Note: added after the Biolog update (PR #149); seed:rxn12552;Gly-Met_N Source

116. N-phosphocreatine transport
   H+ [extracellular] + N-phosphocreatine [extracellular] <-> H+ [cytoplasm] + N-phosphocreatine [cytoplasm]
   Note: added after the Biolog update (PR #149); N-phosphocreatine_P Source

117. creatinine transport
   H+ [extracellular] + creatinine [extracellular] <-> H+ [cytoplasm] + creatinine [cytoplasm]
   Note: added after the Biolog update (PR #149); N-phosphocreatine_P Source

118. L-arginine phosphate transport in/out via proton symport
   H+ [extracellular] + N(omega)-phospho-L-arginine [extracellular] <-> H+ [cytoplasm] + N(omega)-phospho-L-arginine [cytoplasm]
   Note: added after the Biolog update (PR #149); seed:rxn05502;N(omega)-phospho-L-arginine_P Source

119. Tripolyphosphate transport in via proton symport
   H+ [extracellular] + triphosphate [extracellular] <-> H+ [cytoplasm] + triphosphate [cytoplasm]
   Note: added after the Biolog update (PR #149); seed:rxn05717;triphosphate_P Source

120. Cytidine- 2'- Monophosphate transport in via proton symport
   H+ [extracellular] + cytidine 2'-phosphate [extracellular] <-> H+ [cytoplasm] + cytidine 2'-phosphate [cytoplasm]
   Note: added after the Biolog update (PR #149); seed:rxn05724;cytidine 2'-phosphate_P Source

121. 2',3'-Cyclic UMP transport in via proton symport
   H+ [extracellular] + 2',3'-cyclic UMP [extracellular] <-> H+ [cytoplasm] + 2',3'-cyclic UMP [cytoplasm]
   Note: added after the Biolog update (PR #149); seed:rxn11402;2',3'-cyclic UMP_P Source

122. 3-Sulfino-L-alanine transport via proton antiport
   H+ [extracellular] + 3-sulfino-L-alanine [extracellular] <-> H+ [cytoplasm] + 3-sulfino-L-alanine [cytoplasm]
   Note: added after the Biolog update (PR #149); seed:rxn12567;3-sulfino-L-alanine_S Source

123. 3AMP transport via diffusion (extracellular to periplasm)
   3'-AMP [extracellular] <-> 3'-AMP [cytoplasm]
   Note: added after the Biolog update (PR #149); seed:rxn07973;3'-AMP_P Source

124. Palatinose transport in via proton symport
   H+ [extracellular] + 6-O-alpha-D-glucopyranosyl-D-fructofuranose [extracellular] <-> H+ [cytoplasm] + 6-O-alpha-D-glucopyranosyl-D-fructofuranose [cytoplasm]
   Note: added after the Biolog update (PR #149); seed:rxn05629;6-O-alpha-D-glucopyranosyl-D-fructofuranose_C Source

125. Acetylcysteine transport via proton symport
   H+ [extracellular] + N-acetyl-L-cysteine [extracellular] <-> H+ [cytoplasm] + N-acetyl-L-cysteine [cytoplasm]
   Note: added after the Biolog update (PR #149); seed:rxn12528;N-acetyl-L-cysteine_S Source

126. etrathionate transport via diffusion
   tetrathionate [extracellular] <-> tetrathionate [cytoplasm]
   Note: added after the Biolog update (PR #149); bigg:TETtex;tetrathionate_S Source

127. 5-Dehydro-D-gluconate transport via proton symport
   H+ [extracellular] + 5-dehydro-D-gluconate [extracellular] <-> H+ [cytoplasm] + 5-dehydro-D-gluconate [cytoplasm]
   Note: added after the Biolog update (PR #149); rhea:28819;5-dehydro-D-gluconate_C Source

128. ala-L-asp-L transport via proton symport
   H+ [extracellular] + Ala-Asp [extracellular] <-> H+ [cytoplasm] + Ala-Asp [cytoplasm]
   Genes: DAL5 [YJR152W] or PTR2 [YKR093W]
   Note: added after the Biolog update (PR #149); seed:rxn12628;Ala-Asp_N Source

129. 2',3'-Cyclic CMP transport in via proton symport
   H+ [extracellular] + 2',3'-cyclic CMP [extracellular] <-> H+ [cytoplasm] + 2',3'-cyclic CMP [cytoplasm]
   Note: added after the Biolog update (PR #149); seed:rxn11401;2',3'-cyclic CMP_P Source

130. Methanol diffusion
   methanol [cytoplasm] -> methanol [extracellular]
   Note: added after the Biolog update (PR #149); rhea:34871;methyl alpha-D-glucopyranoside_C Source

131. alpha-Methyl-D-glucoside transport via proton symport
   H+ [extracellular] + methyl alpha-D-glucopyranoside [extracellular] <-> H+ [cytoplasm] + methyl alpha-D-glucopyranoside [cytoplasm]
   Note: added after the Biolog update (PR #149); seed:rxn12524;methyl alpha-D-glucopyranoside_C Source | MetaNetX ID curated (PR #220)

132. D-tagatose uptake via diffusion
   D-tagatose [extracellular] <-> D-tagatose [cytoplasm]
   Genes: HXT15 [YDL245C] or HXT7 [YDR342C] or HXT6 [YDR343C] or HXT3 [YDR345C] or HXT13 [YEL069C] or HXT10 [YFL011W] or HXT4 [YHR092C] or HXT1 [YHR094C] or HXT5 [YHR096C] or HXT8 [YJL214W] or HXT9 [YJL219W] or HXT16 [YJR158W] or HXT2 [YMR011W] or HXT17 [YNR072W] or HXT11 [YOL156W]
   Note: added after the Biolog update (PR #149); D-tagatose_C Source

133. Ala-Gln transport via proton symport
   H+ [extracellular] + Ala-Gln [extracellular] <-> H+ [cytoplasm] + Ala-Gln [cytoplasm]
   Genes: DAL5 [YJR152W] or PTR2 [YKR093W]
   Note: added after the Biolog update (PR #149); seed:rxn12568;Ala-Gln_N Source

134. Ala-Thr transport via proton symport (extracellular to cytosol)
   H+ [extracellular] + Ala-Thr [extracellular] <-> H+ [cytoplasm] + Ala-Thr [cytoplasm]
   Genes: DAL5 [YJR152W] or PTR2 [YKR093W]
   Note: added after the Biolog update (PR #149); Ala-Thr_N Source

135. Gly-Asn transport via proton symport (extracellular to cytosol)
   H+ [extracellular] + Gly-Asn [extracellular] <-> H+ [cytoplasm] + Gly-Asn [cytoplasm]
   Genes: DAL5 [YJR152W] or PTR2 [YKR093W]
   Note: added after the Biolog update (PR #149); Gly-Asn_N Source

136. glycerol 1-phosphate transport
   glycerol 1-phosphate [extracellular] <-> glycerol 1-phosphate [cytoplasm]
   Note: added after the Biolog update (PR #149); glycerol 1-phosphate_P Source

137. D-O-Phosphoserine transport in/out via proton symport
   H+ [extracellular] + O-phosphonatooxy-D-serine(2-) [extracellular] <-> H+ [cytoplasm] + O-phosphonatooxy-D-serine(2-) [cytoplasm]
   Note: added after the Biolog update (PR #149); seed:rxn05639;O-phosphonatooxy-D-serine(2-)_P Source

138. L-alanyl-L-glutamate transport in via proton symport
   H+ [extracellular] + Ala-Glu [extracellular] <-> H+ [cytoplasm] + Ala-Glu [cytoplasm]
   Genes: DAL5 [YJR152W] or PTR2 [YKR093W]
   Note: added after the Biolog update (PR #149); rhea:35131;Ala-Glu_N Source

139. L-Cysteate transport via proton symport
   H+ [extracellular] + L-cysteate [extracellular] <-> H+ [cytoplasm] + L-cysteate [cytoplasm]
   Note: added after the Biolog update (PR #149); seed:rxn12602;L-cysteate_S Source

140. 2-Hydroxyethanesulfonate transport via proton symport
   H+ [extracellular] + 2-hydroxyethane-1-sulfonate [extracellular] <-> H+ [cytoplasm] + 2-hydroxyethane-1-sulfonate [cytoplasm]
   Note: added after the Biolog update (PR #149); seed:rxn12535;2-hydroxyethane-1-sulfonate_S Source

141. 3-Oxalomalate transport via proton symport
   H+ [extracellular] + 3-oxalomalate(3-) [extracellular] <-> H+ [cytoplasm] + 3-oxalomalate(3-) [cytoplasm]
   Note: added after the Biolog update (PR #149); seed:rxn12545;3-oxalomalate(3-)_C Source

142. Gly-Gln transport via proton symport
   H+ [extracellular] + Gly-Gln [extracellular] <-> H+ [cytoplasm] + Gly-Gln [cytoplasm]
   Genes: DAL5 [YJR152W] or PTR2 [YKR093W]
   Note: added after the Biolog update (PR #149); seed:rxn12555;Gly-Gln_N Source

143. N-Acetylmethionine transport via proton symport
   H+ [extracellular] + N(alpha)-acetyl-L-methionine [extracellular] <-> H+ [cytoplasm] + N(alpha)-acetyl-L-methionine [cytoplasm]
   Note: added after the Biolog update (PR #149); seed:rxn12570;N(alpha)-acetyl-L-methionine_S Source

144. Phosphotyrosine transport via proton symport
   H+ [extracellular] + O(4)-phospho-L-tyrosine [extracellular] <-> H+ [cytoplasm] + O(4)-phospho-L-tyrosine [cytoplasm]
   Note: added after the Biolog update (PR #149); seed:rxn12580;O(4)-phospho-L-tyrosine_P Source

145. Ala-His transport via proton symport
   H+ [extracellular] + Ala-His [extracellular] <-> H+ [cytoplasm] + Ala-His [cytoplasm]
   Genes: DAL5 [YJR152W] or PTR2 [YKR093W]
   Note: added after the Biolog update (PR #149); seed:rxn12594;Ala-His_N Source

146. thymidine 3-monophosphate transport
   thymidine 3'-monophosphate [extracellular] <-> thymidine 3'-monophosphate [cytoplasm]
   Note: added after the Biolog update (PR #149); thymidine 3'-monophosphate_P Source

147. thymidine 5-monophosphate transport
   thymidine 5'-monophosphate [extracellular] <-> thymidine 5'-monophosphate [cytoplasm]
   Note: added after the Biolog update (PR #149); thymidine 5'-monophosphate_P Source

148. Gly-Glu transport via proton symport (extracellular to cytosol)
   H+ [extracellular] + Gly-Glu [extracellular] <-> H+ [cytoplasm] + Gly-Glu [cytoplasm]
   Genes: DAL5 [YJR152W] or PTR2 [YKR093W]
   Note: added after the Biolog update (PR #149); Gly-Glu_N Source

149. 23cGMP transport via diffusion (extracellular to periplasm)
   2',3'-cyclic GMP [extracellular] <-> 2',3'-cyclic GMP [cytoplasm]
   Note: added after the Biolog update (PR #149); seed:rxn07927;2',3'-cyclic GMP_P Source

150. D-Glycerate 2-phosphate transport in/out via proton symport
   H+ [extracellular] + 2-phospho-D-glyceric acid [extracellular] <-> 2-phospho-D-glyceric acid [cytoplasm] + H+ [cytoplasm]
   Note: added after the Biolog update (PR #149); seed:rxn05474;2-phospho-D-glyceric acid_P Source

151. 3-Phospho-D-glycerate transport in/out via proton symport
   H+ [extracellular] + 3-phosphonato-D-glycerate(3-) [extracellular] <-> 3-phosphonato-D-glycerate(3-) [cytoplasm] + H+ [cytoplasm]
   Note: added after the Biolog update (PR #149); seed:rxn05479;3-phosphonato-D-glycerate(3-)_P Source

152. D-glucose 1-phosphate transport via diffusion
   D-glucose 1-phosphate [extracellular] <-> D-glucose 1-phosphate [cytoplasm]
   Note: added after the Biolog update (PR #149); seed:rxn08545;D-glucose 1-phosphate_P Source

153. carbamoyl phosphate nuclear transport via diffusion
   carbamoyl phosphate [extracellular] <-> carbamoyl phosphate [cytoplasm]
   Note: added after the Biolog update (PR #149); seed:rxn09823;carbamoyl phosphate_P Source

154. Met-Ala transport via proton symport (extracellular to cytosol)
   H+ [extracellular] + Met-Ala [extracellular] <-> H+ [cytoplasm] + Met-Ala [cytoplasm]
   Genes: DAL5 [YJR152W] or PTR2 [YKR093W]
   Note: added after the Biolog update (PR #149); Met-Ala_N Source

155. O-Phospho-L-serine transport in via proton symport
   H+ [extracellular] + 3-phospho-serine [extracellular] <-> 3-phospho-serine [cytoplasm] + H+ [cytoplasm]
   Note: added after the Biolog update (PR #149); seed:rxn05640;3-phospho-serine_P Source

156. GMP transport via proton symport
   H+ [extracellular] + GMP [extracellular] <-> GMP [cytoplasm] + H+ [cytoplasm]
   Note: added after the Biolog update (PR #149); seed:rxn05471;GMP_P Source

157. myo-inositol phosphate transport via diffusion (extracellular to periplasm)
   myo-inositol hexakisphosphate [extracellular] <-> myo-inositol hexakisphosphate [cytoplasm]
   Note: added after the Biolog update (PR #149); seed:rxn08925;myo-inositol hexakisphosphate_P Source

158. D-glucose 6-phosphate transport
   D-glucose 6-phosphate [extracellular] <-> D-glucose 6-phosphate [cytoplasm]
   Note: added after the Biolog update (PR #149); bigg:G6Ptex;D-glucose 6-phosphate_P Source | MetaNetX ID curated (PR #220)

159. UMP transport
   UMP [extracellular] <-> UMP [cytoplasm]
   Note: added after the Biolog update (PR #149); rhea:27926;UMP_P Source

160. Phosphoenolpyruvate transport in via proton symport
   H+ [extracellular] + phosphoenolpyruvate [extracellular] <-> H+ [cytoplasm] + phosphoenolpyruvate [cytoplasm]
   Note: added after the Biolog update (PR #149); seed:rxn05630;phosphoenolpyruvate_P Source

161. Mannose 6-phosphate transport via diffusion (extracellular to periplasm)
   D-mannose 6-phosphate [extracellular] <-> D-mannose 6-phosphate [cytoplasm]
   Note: added after the Biolog update (PR #149); seed:rxn08880;D-mannose 6-phosphate_P Source

162. 6-Phospho-D-gluconate transport in/out via proton symport
   H+ [extracellular] + 6-phospho-D-gluconate [extracellular] <-> 6-phospho-D-gluconate [cytoplasm] + H+ [cytoplasm]
   Note: added after the Biolog update (PR #149); seed:rxn05482;6-phospho-D-gluconate_P Source

163. MAN1P transport in/out via proton symport
   H+ [extracellular] + D-mannose 1-phosphate [extracellular] <-> D-mannose 1-phosphate [cytoplasm] + H+ [cytoplasm]
   Note: added after the Biolog update (PR #149); seed:rxn05609;D-mannose 1-phosphate_P Source

164. Pyrophosphate transport in via proton symport
   2 H+ [extracellular] + diphosphate [extracellular] <-> diphosphate [cytoplasm] + 2 H+ [cytoplasm]
   Note: added after the Biolog update (PR #149); seed:rxn11395;diphosphate_P Source

165. Choline phosphate intracellular transport
   choline phosphate [extracellular] <-> choline phosphate [cytoplasm]
   Note: added after the Biolog update (PR #149); choline phosphate_P Source

166. thiosulfate transport
   thiosulfate [extracellular] <-> thiosulfate [cytoplasm]
   Note: added after the Biolog update (PR #149); rhea:32807;thiosulfate_S Source

167. AMP transport in/out via proton symport
   H+ [extracellular] + AMP [extracellular] <-> AMP [cytoplasm] + H+ [cytoplasm]
   Note: added after the Biolog update (PR #149); seed:rxn05497;AMP_P Source

168. 23cAMP transport via diffusion (extracellular to periplasm)
   2',3'-cyclic AMP [extracellular] <-> 2',3'-cyclic AMP [cytoplasm]
   Note: added after the Biolog update (PR #149); seed:rxn07925;2',3'-cyclic AMP_P Source

169. Adenosine- 2'-Monophosphate transport in via proton symport
   H+ [extracellular] + adenosine 2'-phosphate [extracellular] <-> adenosine 2'-phosphate [cytoplasm] + H+ [cytoplasm]
   Note: added after the Biolog update (PR #149); seed:rxn05721;CMP_P Source

170. CMP transport in/out via proton symport
   H+ [extracellular] + CMP [extracellular] <-> CMP [cytoplasm] + H+ [cytoplasm]
   Note: added after the Biolog update (PR #149); seed:rxn05525;CMP_P Source

171. D-glucosamine transport via diffusion (extracellular to periplasm)
   D-Glucosamine [extracellular] <-> D-Glucosamine [cytoplasm]
   Note: added after the Biolog update (PR #149); seed:rxn08593;D-Glucosamine_C Source

172. Dihydroxyacetone transport via facilitated diffusion
   glycerone [extracellular] <-> glycerone [cytoplasm]
   Note: added after the Biolog update (PR #149); seed:rxn05532;glycerone_C Source

173. Ala-Leu transport via proton symport (extracellular to cytosol)
   H+ [extracellular] + Ala-Leu [extracellular] <-> H+ [cytoplasm] + Ala-Leu [cytoplasm]
   Genes: DAL5 [YJR152W] or PTR2 [YKR093W]
   Note: added after the Biolog update (PR #149); Ala-Leu_N Source

174. L-alanylglycine transport via proton antiport
   H+ [extracellular] + Ala-Gly [extracellular] <-> H+ [cytoplasm] + Ala-Gly [cytoplasm]
   Genes: DAL5 [YJR152W] or PTR2 [YKR093W]
   Note: added after the Biolog update (PR #149); seed:rxn12625;Ala-Gly_N Source

175. N-acetyl-L-glutamate transport
   N-acetyl-L-glutamate [extracellular] <-> N-acetyl-L-glutamate [cytoplasm]
   Note: added after the Biolog update (PR #149); N-acetyl-L-glutamate_N Source

176. Lipoamide transport via proton symport
   H+ [extracellular] + lipoamide [extracellular] <-> H+ [cytoplasm] + lipoamide [cytoplasm]
   Note: added after the Biolog update (PR #149); seed:rxn12577;lipoamide_S Source

177. L-methionine S-oxide transport via diffusion (extracellular)
   L-Methionine S-oxide [extracellular] <-> L-Methionine S-oxide [cytoplasm]
   Note: added after the Biolog update (PR #149); seed:rxn08915;L-Methionine S-oxide_S Source

178. Cysteamine transport via proton antiport
   H+ [extracellular] + cysteamine [extracellular] <-> H+ [cytoplasm] + cysteamine [cytoplasm]
   Note: added after the Biolog update (PR #149); seed:rxn12622;cysteamine S-phosphate_P Source

179. Ca(2+) transport
   H+ [extracellular] + Ca(2+) [extracellular] <-> H+ [cytoplasm] + Ca(2+) [cytoplasm]
   Genes: SMF1 [YOL122C]
   Note: added for BiomassUpdate (PR #174)

180. chloride transport
   chloride [extracellular] <-> chloride [cytoplasm]
   Genes: BOR1 [YNL275W]
   Note: added for BiomassUpdate (PR #174)

181. Cu2(+) transport
   H+ [extracellular] + Cu2(+) [extracellular] <-> H+ [cytoplasm] + Cu2(+) [cytoplasm]
   Genes: SMF1 [YOL122C]
   Note: added for BiomassUpdate (PR #174)

182. Mn(2+) transport
   H+ [extracellular] + Mn(2+) [extracellular] <-> H+ [cytoplasm] + Mn(2+) [cytoplasm]
   Genes: ALR1 [YOL130W]
   Note: added for BiomassUpdate (PR #174)

183. Zn(2+) transport
   H+ [extracellular] + Zn(2+) [extracellular] <-> H+ [cytoplasm] + Zn(2+) [cytoplasm]
   Genes: ZRT1 [YGL255W] or ZRT2 [YLR130C]
   Note: added for BiomassUpdate (PR #174)

184. Mg(2+) transport
   H+ [extracellular] + Mg(2+) [extracellular] <-> H+ [cytoplasm] + Mg(2+) [cytoplasm]
   Genes: HIP1 [YGR191W] or ALR1 [YOL130W]
   Note: added for BiomassUpdate (PR #174)

185. ethyl hexanoate transport
   ethyl hexanoate [cytoplasm] <-> ethyl hexanoate [extracellular]
   Note: added for FA ester pathways (PR #190)

186. ethyl octanoate transport
   ethyl octanoate [cytoplasm] <-> ethyl octanoate [extracellular]
   Note: added for FA ester pathways (PR #190)

187. ethyl butanoate transport
   ethyl butanoate [cytoplasm] <-> ethyl butanoate [extracellular]
   Note: added for FA ester pathways (PR #190)

188. hexyl acetate transport
   hexyl acetate [cytoplasm] -> hexyl acetate [extracellular]
   Note: added for FA ester pathways (PR #190)

189. ethyl decanoate transport
   ethyl decanoate [cytoplasm] -> ethyl decanoate [extracellular]
   Note: added for FA ester pathways (PR #190)

190. propanal transport, cytosol
   propanal [cytoplasm] <-> propanal [extracellular]
   Note: added for FA ester pathways (PR #190)

191. 1-propyl alcohol transport, cytosol
   propanol [cytoplasm] <-> propanol [extracellular]
   Note: added for FA ester pathways (PR #190)

192. methional transport, cytosol
   methional [cytoplasm] <-> methional [extracellular]
   Note: added for FA ester pathways (PR #190)

193. methionol transport, cytosol
   methionol [cytoplasm] <-> methionol [extracellular]
   Note: added for FA ester pathways (PR #190)

194. (4-hydroxyphenyl)acetaldehyde transport, cytosol
   (4-hydroxyphenyl)acetaldehyde [cytoplasm] <-> (4-hydroxyphenyl)acetaldehyde [extracellular]
   Note: added for FA ester pathways (PR #190)

195. tyrosol transport, cytosol
   tyrosol [cytoplasm] <-> tyrosol [extracellular]
   Note: added for FA ester pathways (PR #190)

196. tyrosyl acetate transport
   tyrosyl acetate [cytoplasm] -> tyrosyl acetate [extracellular]
   Note: added for FA ester pathways (PR #190)

197. methionyl acetate transport
   methionyl acetate [cytoplasm] -> methionyl acetate [extracellular]
   Note: added for FA ester pathways (PR #190)

198. propyl acetate transport
   propyl acetate [cytoplasm] -> propyl acetate [extracellular]
   Note: added for FA ester pathways (PR #190)

199. ethyl-(2S)-lactate transport
   ethyl (2S)-lactate [cytoplasm] <-> ethyl (2S)-lactate [extracellular]
   Note: Volatile esters and polyphosphate curation (PR #337)

200. ethyl-(2R)-lactate transport
   ethyl (2R)-lactate [cytoplasm] <-> ethyl (2R)-lactate [extracellular]
   Note: Volatile esters and polyphosphate curation (PR #337)

201. diethyl-succinate transport
   diethyl succinate [cytoplasm] <-> diethyl succinate [extracellular]
   Note: Volatile esters and polyphosphate curation (PR #337)

202. monoethyl-succinate transport
   monoethyl succinate [cytoplasm] <-> monoethyl succinate [extracellular]
   Note: Volatile esters and polyphosphate curation (PR #337)

203. ethyl-benzoate transport
   ethyl benzoate [cytoplasm] <-> ethyl benzoate [extracellular]
   Note: Volatile esters and polyphosphate curation (PR #337)

204. ethyl-pyruvate transport
   ethyl pyruvate [cytoplasm] <-> ethyl pyruvate [extracellular]
   Note: Volatile esters and polyphosphate curation (PR #337)

205. benzyl-acetate transport
   benzyl acetate [cytoplasm] <-> benzyl acetate [extracellular]
   Note: Volatile esters and polyphosphate curation (PR #337)

206. ethyl-isobutyrate transport
   ethyl isobutyrate [cytoplasm] <-> ethyl isobutyrate [extracellular]
   Note: Volatile esters and polyphosphate curation (PR #337)

207. ethyl-2-methylbutyrate transport
   ethyl 2-methylbutyrate [cytoplasm] <-> ethyl 2-methylbutyrate [extracellular]
   Note: Volatile esters and polyphosphate curation (PR #337)

208. glycerol transport
   glycerol [extracellular] + H+ [extracellular] -> glycerol [cytoplasm] + H+ [cytoplasm]
   Genes: STL1 [YDR536W] or GUP1 [YGL084C] or GUP2 [YPL189W]
   Evidence: PMID 15703210, 21623372

209. glycerol transport via channel
   glycerol [cytoplasm] -> glycerol [extracellular]
   Genes: AQY3 [YFL054C] or FPS1 [YLL043W]

Subsystem: Transport [c, e]